Streptomycin biosynthesis in Lactiplantibacillus plantarum
Subsystem of Lactobacillus plantarum strain NI326 (Tjmoutinho/Lactobacillus), a genome-scale metabolic model of Lactiplantibacillus plantarum. It holds 4 reactions and 5 genes.
The model file names no subsystems; reactions are grouped by the subsystem or pathway that their identifiers have in BiGG, VMH, KEGG or MetaCyc, so a group may be only a fragment of its pathway.

1. 1D-myo-Inositol 3-phosphate phosphohydrolase, EC 3.1.3.25
   H2O + Inositol 3-phosphate → Phosphate + L-Inositol  (cytosol)
   Genes: 1590_._593_._peg_._1852

2. myo-Inositol:NAD+ 2-oxidoreductase, EC 1.1.1.18
   NAD + L-Inositol ⇌ NADH + H+ + 2-Inosose  (cytosol)
   Genes: 1590_._593_._peg_._2969

3. ATP:streptomycin 6-phosphotransferase, EC 2.7.1.72
   ATP + Streptomycin ⇌ ADP + Streptomycin 6-phosphate  (cytosol)
   Genes: 1590_._593_._peg_._1150 or 1590_._593_._peg_._852

4. ATP:D-glucose 6-phosphotransferase, EC 2.7.1.1, 2.7.1.2
   ATP + D-Glucose ⇌ ADP + H+ + D-glucose-6-phosphate  (cytosol)
   Genes: 1590_._593_._peg_._1359